Cell Envelope Biosynthesis, Lipid A Biosynthesis in Pseudomonas putida KT2440
Subsystem of m9-EX_glc_e7.44-controlContext_Model (extrevaro/e-merlin), a genome-scale metabolic model of Pseudomonas putida KT2440. It holds 15 reactions and 14 genes.
The model file names no subsystems; reactions are grouped by the subsystem or pathway that their identifiers have in BiGG, VMH, KEGG or MetaCyc, so a group may be only a fragment of its pathway.

1. UDP N acetylglucosamine acyltransferase  hydroxydecanoyl
   (R)-3-Hydroxydecanoyl-[acyl-carrier protein] + UDP-N-acetyl-D-glucosamine <=> Acyl carrier protein + UDP 3 O 3 hydroxydecanoyl N acetylglucosamine  (cytosol)
   Genes: PP_1603 and PP_1915

2. UDP 3 O acetylglucosamine deacetylase  hydroxydecanoil
   H2O + UDP 3 O 3 hydroxydecanoyl N acetylglucosamine => Acetate + UDP 3 O 3 hydroxydecanoyl D glucosamine  (cytosol)
   Genes: PP_1343

3. UDP 3 O  3 hydroxymyristoyl glucosamine acyltransferase
   (R)-3-Hydroxydodecanoyl-[acyl-carrier protein] + UDP 3 O 3 hydroxydecanoyl D glucosamine => Acyl carrier protein + H+ + UDP 2 3 3 hydroxydode decanoyl glucosamine  (cytosol)
   Genes: PP_1601

4. Lipid A disaccaride synthase
   2 3 3 hydroxydode decanoyl beta D glucosaminyl 1 phosphate + UDP 2 3 3 hydroxydode decanoyl glucosamine => H+ + Lipid A Disaccharide dode and decanoyl + UDP C9H11N2O12P2  (cytosol)
   Genes: PP_1604

5. Tetraacyldisaccharide 4 kinase
   ATP C10H12N5O13P3 + Lipid A Disaccharide dode and decanoyl => ADP C10H12N5O10P2 + H+ + Lipid IV A pseudomonas 2 3 2 3 Bis beta hydroxydeca dodecayl D glucosaminyl 1 6 beta D glucosamine 1 4 bisphosphate  (cytosol)
   Genes: PP_1900

6. Endotoxin Synthesis  lauroyl transferase kdo independent
   Dodecanoyl-ACP (n-C12:0ACP) + Lipid IV A pseudomonas 2 3 2 3 Bis beta hydroxydeca dodecayl D glucosaminyl 1 6 beta D glucosamine 1 4 bisphosphate => Acyl carrier protein + Lipid IV A with laurate  (cytosol)
   Genes: PP_0063 or PP_1735

7. Endotoxin Synthesis  myristoyl transferase  2  kdo independent
   Dodecanoyl-ACP (n-C12:0ACP) + Lipid IV A with laurate => Acyl carrier protein + Lipid A without kdo  (cytosol)
   Genes: PP_0063 or PP_1735

8. 3 deoxy D manno octulosonic acid transferase
   CMP-3-deoxy-D-manno-octulosonate + Lipid IV A pseudomonas 2 3 2 3 Bis beta hydroxydeca dodecayl D glucosaminyl 1 6 beta D glucosamine 1 4 bisphosphate => CMP C9H12N3O8P + H+ + KDO lipid IV A pseudomonas  (cytosol)
   Genes: PP_4928

9. 3 deoxy D manno octulosonic acid transferase
   CMP-3-deoxy-D-manno-octulosonate + KDO lipid IV A pseudomonas => CMP C9H12N3O8P + H+ + KDO 2 lipid IV A pseudomonas  (cytosol)
   Genes: PP_4928

10. Endotoxin Synthesis  lauroyl transferase
   Dodecanoyl-ACP (n-C12:0ACP) + KDO 2 lipid IV A pseudomonas => Acyl carrier protein + KDO 2 lipid IV A kt with laurate  (cytosol)
   Genes: PP_0063 or PP_1735

11. Endotoxin Synthesis  myristoyl transferase
   Dodecanoyl-ACP (n-C12:0ACP) + KDO 2 lipid IV A kt with laurate => Acyl carrier protein + KDO 2 lipid A  (cytosol)
   Genes: PP_0063 or PP_1735

12. Kdo 2  hexa acyl lipid A hydroxylase
   2 2-Oxoglutarate + KDO 2 lipid A + 2 O2 => 2 CO2 + KDO 2 lipid A hydroxilated + 2 Succinate  (cytosol)
   Genes: PP_2423 or PP_4570

13. Heptosyltransferase I  LPS core synthesis
   ADP-L-glycero-D-manno-heptose + KDO 2 lipid A hydroxilated => ADP C10H12N5O10P2 + H+ + Heptosyl kdo2 lipidA from pseudomonas  (cytosol)
   Genes: PP_0342

14. Heptosyltransferase II  LPS core synthesis
   ADP-L-glycero-D-manno-heptose + Heptosyl kdo2 lipidA from pseudomonas => ADP C10H12N5O10P2 + H+ + Heptosyl heptosyl kdo2 lipidA from pseudomonas  (cytosol)
   Genes: PP_0341

15. UDP sugar hydrolase pseudomonas specific
   H2O + UDP 2 3 3 hydroxydode decanoyl glucosamine => 2 H+ + 2 3 3 hydroxydode decanoyl beta D glucosaminyl 1 phosphate + UMP C9H11N2O9P  (cytosol)
   Genes: PP_2902

Genes: PP_0063, PP_1735, PP_0342, PP_0341, PP_2423, PP_4570, PP_1604, PP_4928, PP_1900, PP_1601, PP_1603, PP_1915, PP_1343, PP_2902